Bacillus subtilis subsp. subtilis str. 168 SEED model (ModelSEED/ProjectNotebooks): Exchange and demand reactions
Organism: Bacillus subtilis subsp. subtilis str. 168
230 reactions.

Boundary reactions, extracellular, both ways: Methyl beta-D-galactoside; L-Gulonolactone; Heme; Urea; Thiamin; Deoxyinosine; D-Allose; Sorbitol; 2-Deoxy-D-glucose 6-phosphate; HYXN; Maltose; Propionate; D-O-Phosphoserine; dTMP; Amygdalin; L-Fucose; H2O; ala-L-glu-L; chromate; Deoxyuridine; D-Arabinose; Gly-Cys; D-glucose-6-phosphate; GLUM; gly-pro-L; D-Serine; D-Mannosamine; MOPS; Ursin; Cytidine; Thyminose; L-Glutamate; Gly-Phe; D-Ribose; Uracil; AMP; ethanesulfonate; Sucrose; 3'-AMP; D-Gulitol; L-Aspartate; Galactose; Ornithine; Glucose-1-phosphate; Melibiose; Gly-Tyr; Phosphate; Citrulline; Glycerol; Dulcose; D-Methionine; L-Alanine; Fe2+; Aminoethanol; Mn2+; PPi; D-Mannose; L-Histidine; L-Serine; D-Mannitol; Citrate; H+; Phenethylamine; Arsenite; L-Cysteine; Melitose; GABA; D-Glucarate; GMP; Xylose; L-Proline; Djenkolate; 6-Phospho-D-gluconate; ARSENOBETAINE; Glycine; Cu2+; Isocitrate; methanesulfonate; Cd2+; 3'-CMP; L-Arginine; Triphosphate; Molybdate; L-Inositol; meso-Tartrate; Hg2+; Cbl; 3-Phosphoglycerate; D-Malate; Isethionate; Butyro-betaine; L-Asparagine; D-fructose-6-phosphate; Phosphoenolpyruvate; Ala-His; D-Psicose; Palatinose; D-Mucic acid; Cl-; Salicin; CELB; Adenosine; 2',3'-Cyclic AMP; gly-glu-L; Maltohexaose; Deoxyguanosine; Formate; Pyruvate; gly-asn-L; fe3; (S)(+)-Allantoin_C4H6N4O3; Nitrate; L-Glutamine; N-Acetyl-D-mannosamine; 2-Phosphoglycolate; L-Cysteate; L-Rhamnose; BIOT; L-Methionine S-oxide; Riboflavin; UMP; Uridine; AMP 2'-phosphate; met-L-ala-L; Na+; Uridine 2'-phosphate; L-Isoleucine; D-Mannose1-phosphate; Thymidine; Dextrin; Carnitine; Choline; Deoxycytidine; Vitamin B12r; Ca2+; CMP; 2',3'-Cyclic UMP; D-Glucose; D-mannose-6-phosphate; gly-asp-L; Glucuronate; Fumarate; L-Lactate; L-Methionine; Sulfate; Succinate; D-Alanine; D-Fructose; Amylotriose; Acetoacetate.
Boundary reactions, extracellular, both ways: Glycerol 2-phosphate; Trimetaphosphate; Ferrichrome; Vitamin B12; D-Glutamate; Acetate; L-Valine; Glyoxalate; 2-keto-3-deoxygluconate; L-Threonine; Nitrite; 4-Hydroxy-benzylalcohol; NH3; L-Tryptophan; 2-Oxoglutarate; Neu5Ac; XAN; L-Lysine; Gentiobiose; Cytosine; Phosphoethanolamine; Gly-Met; Mg; ala-L-Thr-L; Phosphocholine; Glycerone; Taurine; phosphoserine; Zn2+; (R)-3-Hydroxybutanoate; D-Glucosamine phosphate; Gly-Leu; Co2+; Gly-Gln; Deoxyadenosine; L-Leucine; Ala-Leu; 2'-Cytidylic acid; butanesulfonate; Carbamoylphosphate; O2; L-Lyxitol; D-Lactate; 3'-UMP; CO2; L-Sorbose; 2',3'-Cyclic CMP; Urate; Sulfoacetate; L-alanylglycine; K+; Arsenate; L-methionine R-oxide; D-Galacturonate; LACT; crotonobetaine; Glycerol-3-phosphate; 2-Phospho-D-glycerate; BET; L-Threonine phosphate; 5-Oxoproline; Fe(III)dicitrate; Glycolate; Glycogen; ala-L-asp-L; GLCN; TRHL; L-Malate; N-Acetyl-D-glucosamine; L-Arabinose; Phosphoarginine; Gp; Inosine; Pb; Cys-Gly; Choline sulfate; Ala-Gln; beta-Methylglucoside; hexanesulfonate.
Boundary reactions, cytosol, both ways: Biomass.